Lipopolysaccharide biosynthesis in Nocardiopsis dassonvillei subsp. dassonvillei DSM 43111
Subsystem of KBase model GCF_000092985.1, a genome-scale metabolic model of Nocardiopsis dassonvillei subsp. dassonvillei DSM 43111. It holds 16 reactions and 2 genes.
The model file names no subsystems; reactions are grouped by the subsystem or pathway that their identifiers have in BiGG, VMH, KEGG or MetaCyc, so a group may be only a fragment of its pathway.

- Sedoheptulose7-phosphate → D-Glycero-D-manno-heptose7-phosphate in the cytosol. D-glycero-beta-D-manno-heptose-7-phosphate aldose-ketose-isomerase (EC 5.3.1.28), no gene assigned. KEGG R09768.
- ATP + D-Glycero-D-manno-heptose7-phosphate → ADP + H+ + D-Glycero-D-manno-heptose1-7-bisphosphate in the cytosol. ATP:D-glycero-beta-D-manno-heptose 7-phosphate 1-phosphotransferase (EC 2.7.1.167), no gene assigned. KEGG R05646.
- H2O + D-Glycero-D-manno-heptose1-7-bisphosphate → Phosphate + D-Glycero-D-manno-heptose1-phosphate in the cytosol. D-glycero-beta-D-manno-heptose 1,7-bisphosphate 7-phosphohydrolase (EC 3.1.3.82), encoded by NDAS_RS07805 and NDAS_RS07800. KEGG R05647.
- ATP + D-Glycero-D-manno-heptose1-phosphate → PPi + ADP-D-glycero-D-manno-heptose in the cytosol. ATP:D-glycero-beta-D-manno-heptose 1-phosphate adenylyltransferase (EC 2.7.7.70), no gene assigned. KEGG R05644.
- ADP-D-glycero-D-manno-heptose → ADP-L-glycero-D-manno-heptose in the cytosol. ADP-D-glycero-D-manno-heptose 6-epimerase (EC 5.1.3.20), no gene assigned. KEGG R05176.
- UDP-N-acetylglucosamine + H+ + HMA → UDP-3-O-(beta-hydroxymyristoyl)-N-acetylglucosamine + ACP in the cytosol. (R)-3-Hydroxytetradecanoly-[acyl-carrier-protein]:UDP-N-acetyl-glucosamine 3-O-(3-hydroxytetradecanoyl)transferase (EC 2.3.1.129), no gene assigned. KEGG R04567.
- H2O + UDP-3-O-(beta-hydroxymyristoyl)-N-acetylglucosamine → Acetate + UDP-3-O-(beta-hydroxymyristoyl)-D-glucosamine in the cytosol. UDP-3-O-[(3R)-3-hydroxymyristoyl]-N-acetylglucosamine amidohydrolase (EC 3.5.1.108), no gene assigned. KEGG R04587.
- UDP-3-O-(beta-hydroxymyristoyl)-D-glucosamine + HMA → UDP-2,3-bis(3-hydroxytetradecanoyl)glucosamine + ACP in the cytosol. (3R)-3-hydroxymyristoyl-[acyl-carrier protein]:UDP-3-O-[(3R)-3-hydroxymyristoyl]-alpha-D-glucosamine N-acetyltransferase (EC 2.3.1.191), no gene assigned. KEGG R04550.
- UDP-2,3-bis(3-hydroxytetradecanoyl)glucosamine + Lipid X → UDP + Lipid A disaccharide in the cytosol. UDP-2,3-bis(3-hydroxytetradecanoyl)glucosamine:2,3-bis-(3-hydroxytetradecanoyl)-alpha-D-glucosaminyl-1-phosphate 2,3-bis(3-hydroxytetradecanoyl)-glucosaminyltransferase (EC 2.4.1.182), no gene assigned. KEGG R04606.
- ATP + Lipid A disaccharide → ADP + H+ + Lipid IV(A) in the cytosol. ATP:2,3,2',3'-tetrakis(3-hydroxytetradecanoyl)-D-glucosaminyl-beta-D-1,6-glucosaminyl-alpha-phosphate 4-O'-phosphotransferase (EC 2.7.1.130), no gene assigned. KEGG R04657.
- CMP-KDO + Lipid IV(A) → CMP + H+ + KDO-lipid IV(A) in the cytosol. CMP-3-deoxy-D-manno-oct-2-ulosonate:lipid IVA 3-deoxy-D-manno-oct-2-ulosonate transferase (EC 2.4.99.12), no gene assigned. KEGG R04658.
- CMP-KDO + KDO-lipid IV(A) → CMP + H+ + kdo2-lipid iva in the cytosol. CMP-3-deoxy-D-manno-oct-2-ulosonate:(KDO)-lipid IVA 3-deoxy-D-manno-oct-2-ulosonate transferase (EC 2.4.99.13), no gene assigned. KEGG R06285.
- kdo2-lipid iva + Dodecanoyl-ACP → Lauroyl-KDO2-lipid IV(A) + ACP in the cytosol. Endotoxin Synthesis (lauroyl transferase) (EC 2.3.1.-, 2.3.1.241), no gene assigned. KEGG R05146.
- Lauroyl-KDO2-lipid IV(A) + Myristoyl-ACP → kdo2-lipid a + ACP in the cytosol. Endotoxin Synthesis (myristoyl transferase) (EC 2.3.1.-), no gene assigned. KEGG R05075.
- H2O + UDP-2,3-bis(3-hydroxytetradecanoyl)glucosamine → 2 H+ + UMP + Lipid X in the cytosol. UDP-2,3-bis[(3R)-3-hydroxymyristoyl]-alpha-D-glucosamine 2,3-bis[(3R)-3-hydroxymyristoyl]-beta-D-glucosaminyl 1-phosphate phosphohydrolase (EC 3.6.1.54), no gene assigned. KEGG R04549.
- CTP + KDO → PPi + H+ + CMP-KDO in the cytosol. CTP:3-deoxy-D-manno-octulosonate cytidylyltransferase (EC 2.7.7.38), no gene assigned. KEGG R03351.